One subsystem of Path2Models BMID000000140571, a genome-scale metabolic model of Runella slithyformis (strain ATCC 29530 / DSM 19594 / LMG 11500 / NCIMB 11436 / LSU 4): 1 reaction and 2 genes.
The model assigns no subsystems; reactions are grouped by the KEGG pathway of their KEGG reaction, so a group may be only a fragment of its pathway. Arrows are two-way because the pipeline did not curate directions.

reaction | equation | compartment | EC | gene rule | PMID
chorismate hydroxymutase | chorismate(2-) <-> isochorismate(2-) | intracellular | 5.4.4.2, 5.4.99.6 | Runsl_0386 or MetaCyc_GHKZ_393_MONOMER | -

Genes: Runsl_0386, MetaCyc_GHKZ_393_MONOMER

Subsystem: Biosynthesis of siderophore group nonribosomal peptides